Streptomycin biosynthesis in Bifidobacterium sp. N4G05
Subsystem of 2013020.0 (lanl/friendlyNets), a genome-scale metabolic model of Bifidobacterium sp. N4G05. It holds 6 reactions and 6 genes.
The model file names no subsystems; reactions are grouped by the subsystem or pathway that their identifiers have in BiGG, VMH, KEGG or MetaCyc, so a group may be only a fragment of its pathway.

1. dTTP:alpha-D-glucose-1-phosphate thymidylyltransferase, EC 2.7.7.24
   Glucose-1-phosphate + TTP → PPi + dTDPglucose  (cytosol)
   Genes: WP_099595028.1

2. dTDPglucose 4,6-hydro-lyase, EC 4.2.1.46
   dTDPglucose → H2O + dTDP-4-oxo-6-deoxy-D-glucose  (cytosol)
   Genes: WP_099595100.1 or WP_180753384.1

3. dTDP-4-dehydro-6-deoxy-D-glucose 3,5-epimerase, EC 5.1.3.13
   dTDP-4-oxo-6-deoxy-D-glucose ⇌ dTDP-4-oxo-L-rhamnose  (cytosol)
   Genes: WP_099595029.1

4. dTDP-6-deoxy-L-mannose:NADP+ 4-oxidoreductase, EC 1.1.1.133
   dTDP-rhamnose + NADP ⇌ NADPH + H+ + dTDP-4-oxo-L-rhamnose  (cytosol)
   Genes: WP_099595029.1

5. 1D-myo-inositol-3-phosphate lyase (isomerizing), EC 5.5.1.4
   D-glucose-6-phosphate ⇌ Inositol 3-phosphate  (cytosol)
   Genes: WP_099571079.1

6. 1D-myo-Inositol 3-phosphate phosphohydrolase, EC 3.1.3.25
   Inositol 3-phosphate + H2O → Phosphate + L-Inositol  (cytosol)
   Genes: WP_099595456.1